997 (emmaatlls/git_repository_emma): Alternate Carbon and Nitrogen source, Hydroxy proline metabolism
Organism: an organism or community that the file does not name
3 reactions and 3 genes.
The model file names no subsystems; reactions are grouped by the subsystem or pathway that their identifiers have in BiGG, VMH, KEGG or MetaCyc, so a group may be only a fragment of its pathway.

1. 4 hydroxyproline epimerase
   Trans 4 Hydroxy L proline <=> Cis 4 Hydroxy D proline  (cytosol)
   Genes: HOBPFJ_01189

2. Cis 4 hydroxy D proline oxidase
   Cis 4 Hydroxy D proline + 2 Ferricytochrome c C42H52FeN8O6S2 => 1 pyrroline 4 hydroxy 2 carboxylate + 2 Ferrocytochrome c C42H53FeN8O6S2 + H+  (cytosol)
   Genes: HOBPFJ_01191

3. 1 Pyrroline 4 hydroxy 2 carboxylate aminohydrolase  decyclizing
   1 pyrroline 4 hydroxy 2 carboxylate + H2O + H+ => 2 5 Dioxopentanoate + Ammonium  (cytosol)
   Genes: HOBPFJ_01190